A KEGG organism pathway
Organism: Pantoea ananatis AJ13355 (Prokaryotes > Bacteria > Enterobacteria > Pantoea) (part 1 of 9)
Derived from the reference map by orthology, which does not show that the pathway is active here.

## Reaction sequence 1
1. Acetyl-[acyl-carrier protein] + Malonyl-[acyl-carrier protein] <=> Acetoacetyl-[acp]. Acetyl-[acyl-carrier protein] + Malonyl-[acyl-carrier protein] <=> Acetoacetyl-[acp] + CO2 + Acyl-carrier protein (R04355, EC 2.3.1.179, 2.3.1.41). Catalysed by 3-oxoacyl-[acyl-carrier-protein] synthase I: fabB (PAJ_1970), fabF (PAJ_3703); 3-oxoacyl-[acyl-carrier-protein] synthase II: fabF (PAJ_0831), fabF (PAJ_3706).
2. Acetoacetyl-[acp] <=> (3R)-3-Hydroxybutanoyl-[acyl-carrier protein]. (3R)-3-Hydroxybutanoyl-[acyl-carrier protein] + NADP+ <=> Acetoacetyl-[acp] + NADPH + H+ (R04533, EC 1.1.1.100). Catalysed by 3-oxoacyl-[acyl-carrier protein] reductase: fabG (PAJ_0829), fabG (PAJ_1265), fabG (PAJ_1587), fabG (PAJ_1588), fabG (PAJ_3705).
3. (3R)-3-Hydroxybutanoyl-[acyl-carrier protein] <=> But-2-enoyl-[acyl-carrier protein]. (3R)-3-Hydroxybutanoyl-[acyl-carrier protein] <=> But-2-enoyl-[acyl-carrier protein] + H2O (R04428, EC 4.2.1.59). Catalysed by 3-hydroxyacyl-[acyl-carrier protein] dehydratase / trans-2-decenoyl-[acyl-carrier protein] isomerase: fabA (PAJ_0713); 3-hydroxyacyl-[acyl-carrier-protein] dehydratase: fabZ (PAJ_0150).
4. But-2-enoyl-[acyl-carrier protein] <=> Butyryl-[acp]. Butyryl-[acp] + NAD+ <=> But-2-enoyl-[acyl-carrier protein] + NADH + H+ (R04429, EC 1.3.1.9). Catalysed by enoyl-[acyl-carrier protein] reductase I: fabI (PAJ_1359). Alternatively: Butyryl-[acp] + NADP+ <=> But-2-enoyl-[acyl-carrier protein] + NADPH + H+ (R04430, EC 1.3.1.10). Catalysed by enoyl-[acyl-carrier protein] reductase I: fabI.
5. Butyryl-[acp] + Malonyl-[acyl-carrier protein] <=> 3-Oxohexanoyl-[acp]. Butyryl-[acp] + Malonyl-[acyl-carrier protein] <=> 3-Oxohexanoyl-[acp] + CO2 + Acyl-carrier protein (R04952, EC 2.3.1.179, 2.3.1.41). Catalysed by 3-oxoacyl-[acyl-carrier-protein] synthase I: fabB, fabF; 3-oxoacyl-[acyl-carrier-protein] synthase II: fabF.
6. 3-Oxohexanoyl-[acp] <=> (3R)-3-Hydroxyhexanoyl-[acyl-carrier protein]. (3R)-3-Hydroxyhexanoyl-[acyl-carrier protein] + NADP+ <=> 3-Oxohexanoyl-[acp] + NADPH + H+ (R04953, EC 1.1.1.100). Catalysed by 3-oxoacyl-[acyl-carrier protein] reductase: fabG.
7. (3R)-3-Hydroxyhexanoyl-[acyl-carrier protein] <=> trans-Hex-2-enoyl-[acp]. (3R)-3-Hydroxyhexanoyl-[acyl-carrier protein] <=> trans-Hex-2-enoyl-[acp] + H2O (R04954, EC 4.2.1.59). Catalysed by 3-hydroxyacyl-[acyl-carrier protein] dehydratase / trans-2-decenoyl-[acyl-carrier protein] isomerase: fabA; 3-hydroxyacyl-[acyl-carrier-protein] dehydratase: fabZ.
8. trans-Hex-2-enoyl-[acp] <=> Hexanoyl-[acp]. Hexanoyl-[acp] + NAD+ <=> trans-Hex-2-enoyl-[acp] + NADH + H+ (R04955, EC 1.3.1.9). Catalysed by enoyl-[acyl-carrier protein] reductase I: fabI. Alternatively: Hexanoyl-[acp] + NADP+ <=> trans-Hex-2-enoyl-[acp] + NADPH + H+ (R04956, EC 1.3.1.10). Catalysed by enoyl-[acyl-carrier protein] reductase I: fabI.
9. Hexanoyl-[acp] + Malonyl-[acyl-carrier protein] <=> 3-Oxooctanoyl-[acp]. Hexanoyl-[acp] + Malonyl-[acyl-carrier protein] <=> 3-Oxooctanoyl-[acp] + CO2 + Acyl-carrier protein (R04957, EC 2.3.1.179, 2.3.1.41). Catalysed by 3-oxoacyl-[acyl-carrier-protein] synthase I: fabB, fabF; 3-oxoacyl-[acyl-carrier-protein] synthase II: fabF.
10. 3-Oxooctanoyl-[acp] <=> (3R)-3-Hydroxyoctanoyl-[acyl-carrier protein]. (3R)-3-Hydroxyoctanoyl-[acyl-carrier protein] + NADP+ <=> 3-Oxooctanoyl-[acp] + NADPH + H+ (R04536, EC 1.1.1.100). Catalysed by 3-oxoacyl-[acyl-carrier protein] reductase: fabG.
11. (3R)-3-Hydroxyoctanoyl-[acyl-carrier protein] <=> trans-Oct-2-enoyl-[acp]. (3R)-3-Hydroxyoctanoyl-[acyl-carrier protein] <=> trans-Oct-2-enoyl-[acp] + H2O (R04537, EC 4.2.1.59). Catalysed by 3-hydroxyacyl-[acyl-carrier protein] dehydratase / trans-2-decenoyl-[acyl-carrier protein] isomerase: fabA; 3-hydroxyacyl-[acyl-carrier-protein] dehydratase: fabZ.
12. trans-Oct-2-enoyl-[acp] <=> Octanoyl-[acp]. Octanoyl-[acp] + NAD+ <=> trans-Oct-2-enoyl-[acp] + NADH + H+ (R04958, EC 1.3.1.9). Catalysed by enoyl-[acyl-carrier protein] reductase I: fabI. Alternatively: Octanoyl-[acp] + NADP+ <=> trans-Oct-2-enoyl-[acp] + NADPH + H+ (R04959, EC 1.3.1.10). Catalysed by enoyl-[acyl-carrier protein] reductase I: fabI.
13. Octanoyl-[acp] + Malonyl-[acyl-carrier protein] <=> 3-Oxodecanoyl-[acp]. Octanoyl-[acp] + Malonyl-[acyl-carrier protein] <=> 3-Oxodecanoyl-[acp] + CO2 + Acyl-carrier protein (R04960, EC 2.3.1.179, 2.3.1.41). Catalysed by 3-oxoacyl-[acyl-carrier-protein] synthase I: fabB, fabF; 3-oxoacyl-[acyl-carrier-protein] synthase II: fabF.
14. 3-Oxodecanoyl-[acp] <=> (3R)-3-Hydroxydecanoyl-[acyl-carrier protein]. (3R)-3-Hydroxydecanoyl-[acyl-carrier protein] + NADP+ <=> 3-Oxodecanoyl-[acp] + NADPH (R04534, EC 1.1.1.100). Catalysed by 3-oxoacyl-[acyl-carrier protein] reductase: fabG.
15. (3R)-3-Hydroxydecanoyl-[acyl-carrier protein] <=> trans-Dec-2-enoyl-[acp]. (3R)-3-Hydroxydecanoyl-[acyl-carrier protein] <=> trans-Dec-2-enoyl-[acp] + H2O (R04535, EC 4.2.1.59). Catalysed by 3-hydroxyacyl-[acyl-carrier protein] dehydratase / trans-2-decenoyl-[acyl-carrier protein] isomerase: fabA; 3-hydroxyacyl-[acyl-carrier-protein] dehydratase: fabZ.
16. trans-Dec-2-enoyl-[acp] <=> Decanoyl-[acp]. Decanoyl-[acp] + NAD+ <=> trans-Dec-2-enoyl-[acp] + NADH + H+ (R04961, EC 1.3.1.9). Catalysed by enoyl-[acyl-carrier protein] reductase I: fabI. Alternatively: Decanoyl-[acp] + NADP+ <=> trans-Dec-2-enoyl-[acp] + NADPH + H+ (R04962, EC 1.3.1.10). Catalysed by enoyl-[acyl-carrier protein] reductase I: fabI.
17. Decanoyl-[acp] + Malonyl-[acyl-carrier protein] <=> 3-Oxododecanoyl-[acp]. Decanoyl-[acp] + Malonyl-[acyl-carrier protein] <=> 3-Oxododecanoyl-[acp] + CO2 + Acyl-carrier protein (R04963, EC 2.3.1.179, 2.3.1.41). Catalysed by 3-oxoacyl-[acyl-carrier-protein] synthase I: fabB, fabF; 3-oxoacyl-[acyl-carrier-protein] synthase II: fabF.
18. 3-Oxododecanoyl-[acp] <=> (3R)-3-Hydroxydodecanoyl-[acyl-carrier protein]. (3R)-3-Hydroxydodecanoyl-[acyl-carrier protein] + NADP+ <=> 3-Oxododecanoyl-[acp] + NADPH + H+ (R04964, EC 1.1.1.100). Catalysed by 3-oxoacyl-[acyl-carrier protein] reductase: fabG.
19. (3R)-3-Hydroxydodecanoyl-[acyl-carrier protein] <=> trans-Dodec-2-enoyl-[acp]. (3R)-3-Hydroxydodecanoyl-[acyl-carrier protein] <=> trans-Dodec-2-enoyl-[acp] + H2O (R04965, EC 4.2.1.59). Catalysed by 3-hydroxyacyl-[acyl-carrier protein] dehydratase / trans-2-decenoyl-[acyl-carrier protein] isomerase: fabA; 3-hydroxyacyl-[acyl-carrier-protein] dehydratase: fabZ.
20. trans-Dodec-2-enoyl-[acp] <=> Dodecanoyl-[acyl-carrier protein]. Dodecanoyl-[acyl-carrier protein] + NAD+ <=> trans-Dodec-2-enoyl-[acp] + NADH + H+ (R04724, EC 1.3.1.9). Catalysed by enoyl-[acyl-carrier protein] reductase I: fabI. Alternatively: Dodecanoyl-[acyl-carrier protein] + NADP+ <=> trans-Dodec-2-enoyl-[acp] + NADPH + H+ (R04725, EC 1.3.1.10). Catalysed by enoyl-[acyl-carrier protein] reductase I: fabI.
21. Dodecanoyl-[acyl-carrier protein] + Malonyl-[acyl-carrier protein] <=> 3-Oxotetradecanoyl-[acp]. Dodecanoyl-[acyl-carrier protein] + Malonyl-[acyl-carrier protein] <=> 3-Oxotetradecanoyl-[acp] + CO2 + Acyl-carrier protein (R04726, EC 2.3.1.179, 2.3.1.41). Catalysed by 3-oxoacyl-[acyl-carrier-protein] synthase I: fabB, fabF; 3-oxoacyl-[acyl-carrier-protein] synthase II: fabF.
22. 3-Oxotetradecanoyl-[acp] <=> (3R)-3-Hydroxytetradecanoyl-[acyl-carrier protein]. (3R)-3-Hydroxytetradecanoyl-[acyl-carrier protein] + NADP+ <=> 3-Oxotetradecanoyl-[acp] + NADPH + H+ (R04566, EC 1.1.1.100). Catalysed by 3-oxoacyl-[acyl-carrier protein] reductase: fabG.
23. (3R)-3-Hydroxytetradecanoyl-[acyl-carrier protein] <=> trans-Tetradec-2-enoyl-[acp]. (3R)-3-Hydroxytetradecanoyl-[acyl-carrier protein] <=> trans-Tetradec-2-enoyl-[acp] + H2O (R04568, EC 4.2.1.59). Catalysed by 3-hydroxyacyl-[acyl-carrier protein] dehydratase / trans-2-decenoyl-[acyl-carrier protein] isomerase: fabA; 3-hydroxyacyl-[acyl-carrier-protein] dehydratase: fabZ.
24. trans-Tetradec-2-enoyl-[acp] <=> Tetradecanoyl-[acp]. Tetradecanoyl-[acp] + NAD+ <=> trans-Tetradec-2-enoyl-[acp] + NADH + H+ (R04966, EC 1.3.1.9). Catalysed by enoyl-[acyl-carrier protein] reductase I: fabI. Alternatively: Tetradecanoyl-[acp] + NADP+ <=> trans-Tetradec-2-enoyl-[acp] + NADPH + H+ (R04967, EC 1.3.1.10). Catalysed by enoyl-[acyl-carrier protein] reductase I: fabI.
25. Tetradecanoyl-[acp] + Malonyl-[acyl-carrier protein] <=> 3-Oxohexadecanoyl-[acp]. Tetradecanoyl-[acp] + Malonyl-[acyl-carrier protein] <=> 3-Oxohexadecanoyl-[acp] + CO2 + Acyl-carrier protein (R04968, EC 2.3.1.179, 2.3.1.41). Catalysed by 3-oxoacyl-[acyl-carrier-protein] synthase I: fabB, fabF; 3-oxoacyl-[acyl-carrier-protein] synthase II: fabF.
26. 3-Oxohexadecanoyl-[acp] <=> (3R)-3-Hydroxypalmitoyl-[acyl-carrier protein]. (3R)-3-Hydroxypalmitoyl-[acyl-carrier protein] + NADP+ <=> 3-Oxohexadecanoyl-[acp] + NADPH + H+ (R04543, EC 1.1.1.100). Catalysed by 3-oxoacyl-[acyl-carrier protein] reductase: fabG.
27. (3R)-3-Hydroxypalmitoyl-[acyl-carrier protein] <=> trans-Hexadec-2-enoyl-[acp]. (3R)-3-Hydroxypalmitoyl-[acyl-carrier protein] <=> trans-Hexadec-2-enoyl-[acp] + H2O (R04544, EC 4.2.1.59). Catalysed by 3-hydroxyacyl-[acyl-carrier protein] dehydratase / trans-2-decenoyl-[acyl-carrier protein] isomerase: fabA; 3-hydroxyacyl-[acyl-carrier-protein] dehydratase: fabZ.
28. trans-Hexadec-2-enoyl-[acp] <=> Hexadecanoyl-[acp]. Hexadecanoyl-[acp] + NAD+ <=> trans-Hexadec-2-enoyl-[acp] + NADH + H+ (R04969, EC 1.3.1.9). Catalysed by enoyl-[acyl-carrier protein] reductase I: fabI. Alternatively: Hexadecanoyl-[acp] + NADP+ <=> trans-Hexadec-2-enoyl-[acp] + NADPH + H+ (R04970, EC 1.3.1.10). Catalysed by enoyl-[acyl-carrier protein] reductase I: fabI.

## Reaction sequence 2 (genes listed for only part of it)
1. Palmitoyl-CoA <=> trans-Hexadec-2-enoyl-CoA. Palmitoyl-CoA + FAD <=> trans-Hexadec-2-enoyl-CoA + FADH2 (R01279, EC 1.3.99.-). Catalysed by acyl-CoA dehydrogenase: fadE (PAJ_0211).
2. trans-Hexadec-2-enoyl-CoA <=> (S)-3-Hydroxyhexadecanoyl-CoA. (S)-3-Hydroxyhexadecanoyl-CoA <=> trans-Hexadec-2-enoyl-CoA + H2O (R04738, EC 4.2.1.17). Catalysed by 3-hydroxyacyl-CoA dehydrogenase / enoyl-CoA hydratase / 3-hydroxybutyryl-CoA epimerase: fadJ (PAJ_1982); 3-hydroxyacyl-CoA dehydrogenase / enoyl-CoA hydratase / 3-hydroxybutyryl-CoA epimerase / enoyl-CoA isomerase: fadB (PAJ_3361).
3. (S)-3-Hydroxyhexadecanoyl-CoA <=> 3-Oxopalmitoyl-CoA. (S)-3-Hydroxyhexadecanoyl-CoA + NAD+ <=> 3-Oxopalmitoyl-CoA + NADH + H+ (R04737, EC 1.1.1.35). Catalysed by 3-hydroxyacyl-CoA dehydrogenase / enoyl-CoA hydratase / 3-hydroxybutyryl-CoA epimerase: fadJ; 3-hydroxyacyl-CoA dehydrogenase / enoyl-CoA hydratase / 3-hydroxybutyryl-CoA epimerase / enoyl-CoA isomerase: fadB.
4. 3-Oxopalmitoyl-CoA <=> Tetradecanoyl-CoA + Acetyl-CoA. Tetradecanoyl-CoA + Acetyl-CoA <=> CoA + 3-Oxopalmitoyl-CoA (R03991, EC 2.3.1.16). Catalysed by acetyl-CoA acyltransferase: fadI (PAJ_1984), fadA (PAJ_3360).
5. Tetradecanoyl-CoA <=> trans-Tetradec-2-enoyl-CoA. Tetradecanoyl-CoA + FAD <=> trans-Tetradec-2-enoyl-CoA + FADH2 (R03990, EC 1.3.99.-). Catalysed by acyl-CoA dehydrogenase: fadE.
6. trans-Tetradec-2-enoyl-CoA <=> (S)-3-Hydroxytetradecanoyl-CoA. (S)-3-Hydroxytetradecanoyl-CoA <=> trans-Tetradec-2-enoyl-CoA + H2O (R04740, EC 4.2.1.17). Catalysed by 3-hydroxyacyl-CoA dehydrogenase / enoyl-CoA hydratase / 3-hydroxybutyryl-CoA epimerase: fadJ; 3-hydroxyacyl-CoA dehydrogenase / enoyl-CoA hydratase / 3-hydroxybutyryl-CoA epimerase / enoyl-CoA isomerase: fadB.
7. (S)-3-Hydroxytetradecanoyl-CoA <=> 3-Oxotetradecanoyl-CoA. (S)-3-Hydroxytetradecanoyl-CoA + NAD+ <=> 3-Oxotetradecanoyl-CoA + NADH (R04739, EC 1.1.1.35). Catalysed by 3-hydroxyacyl-CoA dehydrogenase / enoyl-CoA hydratase / 3-hydroxybutyryl-CoA epimerase: fadJ; 3-hydroxyacyl-CoA dehydrogenase / enoyl-CoA hydratase / 3-hydroxybutyryl-CoA epimerase / enoyl-CoA isomerase: fadB.
8. 3-Oxotetradecanoyl-CoA <=> Lauroyl-CoA + Acetyl-CoA. Lauroyl-CoA + Acetyl-CoA <=> CoA + 3-Oxotetradecanoyl-CoA (R03858, EC 2.3.1.16). Catalysed by acetyl-CoA acyltransferase: fadI, fadA.
9. Lauroyl-CoA <=> 2-trans-Dodecenoyl-CoA. Lauroyl-CoA + FAD <=> 2-trans-Dodecenoyl-CoA + FADH2 (R03857, EC 1.3.99.-). Catalysed by acyl-CoA dehydrogenase: fadE.
10. 2-trans-Dodecenoyl-CoA <=> (S)-3-Hydroxydodecanoyl-CoA. (S)-3-Hydroxydodecanoyl-CoA <=> 2-trans-Dodecenoyl-CoA + H2O (R04170, EC 4.2.1.17). Catalysed by 3-hydroxyacyl-CoA dehydrogenase / enoyl-CoA hydratase / 3-hydroxybutyryl-CoA epimerase: fadJ; 3-hydroxyacyl-CoA dehydrogenase / enoyl-CoA hydratase / 3-hydroxybutyryl-CoA epimerase / enoyl-CoA isomerase: fadB.
11. (S)-3-Hydroxydodecanoyl-CoA <=> 3-Oxododecanoyl-CoA. (S)-3-Hydroxydodecanoyl-CoA + NAD+ <=> 3-Oxododecanoyl-CoA + NADH + H+ (R04741, EC 1.1.1.35). Catalysed by 3-hydroxyacyl-CoA dehydrogenase / enoyl-CoA hydratase / 3-hydroxybutyryl-CoA epimerase: fadJ; 3-hydroxyacyl-CoA dehydrogenase / enoyl-CoA hydratase / 3-hydroxybutyryl-CoA epimerase / enoyl-CoA isomerase: fadB.
12. 3-Oxododecanoyl-CoA <=> Decanoyl-CoA + Acetyl-CoA. Decanoyl-CoA + Acetyl-CoA <=> CoA + 3-Oxododecanoyl-CoA (R04742, EC 2.3.1.16). Catalysed by acetyl-CoA acyltransferase: fadI, fadA.
13. Decanoyl-CoA <=> trans-Dec-2-enoyl-CoA. Decanoyl-CoA + FAD <=> trans-Dec-2-enoyl-CoA + FADH2 (R04754, EC 1.3.99.-). Catalysed by acyl-CoA dehydrogenase: fadE.
14. trans-Dec-2-enoyl-CoA <=> (S)-Hydroxydecanoyl-CoA. (S)-Hydroxydecanoyl-CoA <=> trans-Dec-2-enoyl-CoA + H2O (R04744, EC 4.2.1.17). Catalysed by 3-hydroxyacyl-CoA dehydrogenase / enoyl-CoA hydratase / 3-hydroxybutyryl-CoA epimerase: fadJ; 3-hydroxyacyl-CoA dehydrogenase / enoyl-CoA hydratase / 3-hydroxybutyryl-CoA epimerase / enoyl-CoA isomerase: fadB.
15. (S)-Hydroxydecanoyl-CoA <=> 3-Oxodecanoyl-CoA. Reaction R04743. No gene is listed for this step.
16. 3-Oxodecanoyl-CoA <=> Octanoyl-CoA + Acetyl-CoA. Octanoyl-CoA + Acetyl-CoA <=> CoA + 3-Oxodecanoyl-CoA (R03778, EC 2.3.1.16). Catalysed by acetyl-CoA acyltransferase: fadI, fadA.
17. Octanoyl-CoA <=> trans-Oct-2-enoyl-CoA. Octanoyl-CoA + FAD <=> trans-Oct-2-enoyl-CoA + FADH2 (R03777, EC 1.3.99.-). Catalysed by acyl-CoA dehydrogenase: fadE.
18. trans-Oct-2-enoyl-CoA <=> (S)-3-Hydroxyoctanoyl-CoA. (S)-3-Hydroxyoctanoyl-CoA <=> trans-Oct-2-enoyl-CoA + H2O (R04746, EC 4.2.1.17). Catalysed by 3-hydroxyacyl-CoA dehydrogenase / enoyl-CoA hydratase / 3-hydroxybutyryl-CoA epimerase: fadJ; 3-hydroxyacyl-CoA dehydrogenase / enoyl-CoA hydratase / 3-hydroxybutyryl-CoA epimerase / enoyl-CoA isomerase: fadB.
19. (S)-3-Hydroxyoctanoyl-CoA <=> 3-Oxooctanoyl-CoA. (S)-3-Hydroxyoctanoyl-CoA + NAD+ <=> 3-Oxooctanoyl-CoA + NADH + H+ (R04745, EC 1.1.1.35). Catalysed by 3-hydroxyacyl-CoA dehydrogenase / enoyl-CoA hydratase / 3-hydroxybutyryl-CoA epimerase: fadJ; 3-hydroxyacyl-CoA dehydrogenase / enoyl-CoA hydratase / 3-hydroxybutyryl-CoA epimerase / enoyl-CoA isomerase: fadB.
20. 3-Oxooctanoyl-CoA <=> Hexanoyl-CoA + Acetyl-CoA. Hexanoyl-CoA + Acetyl-CoA <=> CoA + 3-Oxooctanoyl-CoA (R04747, EC 2.3.1.16). Catalysed by acetyl-CoA acyltransferase: fadI, fadA.
21. Hexanoyl-CoA <=> trans-Hex-2-enoyl-CoA. Hexanoyl-CoA + FAD <=> trans-Hex-2-enoyl-CoA + FADH2 (R04751, EC 1.3.99.-). Catalysed by acyl-CoA dehydrogenase: fadE.
22. trans-Hex-2-enoyl-CoA <=> (S)-Hydroxyhexanoyl-CoA. (S)-Hydroxyhexanoyl-CoA <=> trans-Hex-2-enoyl-CoA + H2O (R04749, EC 4.2.1.17). Catalysed by 3-hydroxyacyl-CoA dehydrogenase / enoyl-CoA hydratase / 3-hydroxybutyryl-CoA epimerase: fadJ; 3-hydroxyacyl-CoA dehydrogenase / enoyl-CoA hydratase / 3-hydroxybutyryl-CoA epimerase / enoyl-CoA isomerase: fadB.
23. (S)-Hydroxyhexanoyl-CoA <=> 3-Oxohexanoyl-CoA. (S)-Hydroxyhexanoyl-CoA + NAD+ <=> 3-Oxohexanoyl-CoA + NADH + H+ (R04748, EC 1.1.1.35). Catalysed by 3-hydroxyacyl-CoA dehydrogenase / enoyl-CoA hydratase / 3-hydroxybutyryl-CoA epimerase: fadJ; 3-hydroxyacyl-CoA dehydrogenase / enoyl-CoA hydratase / 3-hydroxybutyryl-CoA epimerase / enoyl-CoA isomerase: fadB.
24. 3-Oxohexanoyl-CoA <=> Butanoyl-CoA + Acetyl-CoA. Acetyl-CoA + Butanoyl-CoA <=> CoA + 3-Oxohexanoyl-CoA (R01177, EC 2.3.1.16). Catalysed by acetyl-CoA acyltransferase: fadI, fadA.
25. Butanoyl-CoA <=> Crotonoyl-CoA. Butanoyl-CoA + FAD <=> FADH2 + Crotonoyl-CoA (R01175, EC 1.3.99.-). Catalysed by acyl-CoA dehydrogenase: fadE.
26. Crotonoyl-CoA <=> (S)-3-Hydroxybutanoyl-CoA. (S)-3-Hydroxybutanoyl-CoA <=> Crotonoyl-CoA + H2O (R03026, EC 4.2.1.17). Catalysed by 3-hydroxyacyl-CoA dehydrogenase / enoyl-CoA hydratase / 3-hydroxybutyryl-CoA epimerase: fadJ; 3-hydroxyacyl-CoA dehydrogenase / enoyl-CoA hydratase / 3-hydroxybutyryl-CoA epimerase / enoyl-CoA isomerase: fadB.
27. (S)-3-Hydroxybutanoyl-CoA <=> Acetoacetyl-CoA. (S)-3-Hydroxybutanoyl-CoA + NAD+ <=> Acetoacetyl-CoA + NADH + H+ (R01975, EC 1.1.1.35). Catalysed by 3-hydroxyacyl-CoA dehydrogenase / enoyl-CoA hydratase / 3-hydroxybutyryl-CoA epimerase: fadJ; 3-hydroxyacyl-CoA dehydrogenase / enoyl-CoA hydratase / 3-hydroxybutyryl-CoA epimerase / enoyl-CoA isomerase: fadB.
28. Acetoacetyl-CoA <=> Acetyl-CoA. 2 Acetyl-CoA <=> CoA + Acetoacetyl-CoA (R00238, EC 2.3.1.16). Catalysed by acetyl-CoA acyltransferase: fadI, fadA.

## Reaction sequence 3 (genes listed for only part of it)
1. GTP <=> Formamidopyrimidine nucleoside triphosphate. GTP + H2O <=> Formamidopyrimidine nucleoside triphosphate (R00428, EC 3.5.4.16). Catalysed by GTP cyclohydrolase IA: folE (PAJ_1838).
2. Formamidopyrimidine nucleoside triphosphate <=> 2,5-Diaminopyrimidine nucleoside triphosphate. Formamidopyrimidine nucleoside triphosphate + H2O <=> 2,5-Diaminopyrimidine nucleoside triphosphate + Formate (R05046, EC 3.5.4.16). Catalysed by GTP cyclohydrolase IA: folE.
3. 2,5-Diaminopyrimidine nucleoside triphosphate <=> 2,5-Diamino-6-(5'-triphosphoryl-3',4'-trihydroxy-2'-oxopentyl)-amino-4-oxopyrimidine (R05048, EC 3.5.4.16). Catalysed by GTP cyclohydrolase IA: folE.
4. 2,5-Diamino-6-(5'-triphosphoryl-3',4'-trihydroxy-2'-oxopentyl)-amino-4-oxopyrimidine <=> 7,8-Dihydroneopterin 3'-triphosphate. 7,8-Dihydroneopterin 3'-triphosphate + H2O <=> 2,5-Diamino-6-(5'-triphosphoryl-3',4'-trihydroxy-2'-oxopentyl)-amino-4-oxopyrimidine (R04639, EC 3.5.4.16). Catalysed by GTP cyclohydrolase IA: folE.
5. 7,8-Dihydroneopterin 3'-triphosphate <=> Dihydroneopterin phosphate. 7,8-Dihydroneopterin 3'-triphosphate + H2O <=> Dihydroneopterin phosphate + Diphosphate (R04638, EC 3.6.1.67). Catalysed by dihydroneopterin triphosphate diphosphatase: nudB (PAJ_1519).
6. Dihydroneopterin phosphate <=> 7,8-Dihydroneopterin. Reaction R04621. No gene is listed for this step.
  Alternative to steps 5-6: 7,8-Dihydroneopterin 3'-triphosphate <=> 7,8-Dihydroneopterin. 7,8-Dihydroneopterin 3'-triphosphate + 3 H2O <=> 7,8-Dihydroneopterin + 3 Orthophosphate (R04620, EC 3.1.3.1). Catalysed by alkaline phosphatase: phoA (PAJ_1235).
7. 7,8-Dihydroneopterin <=> 6-(Hydroxymethyl)-7,8-dihydropterin. 7,8-Dihydroneopterin <=> Glycolaldehyde + 6-(Hydroxymethyl)-7,8-dihydropterin (R03504, EC 4.1.2.25). Catalysed by 7,8-dihydroneopterin aldolase/epimerase/oxygenase: folB (PAJ_2630).
8. 6-(Hydroxymethyl)-7,8-dihydropterin <=> 6-Hydroxymethyl-7,8-dihydropterin diphosphate. ATP + 6-(Hydroxymethyl)-7,8-dihydropterin <=> AMP + 6-Hydroxymethyl-7,8-dihydropterin diphosphate (R03503, EC 2.7.6.3). Catalysed by 2-amino-4-hydroxy-6-hydroxymethyldihydropteridine diphosphokinase: folK (PAJ_0115).
9. From the product of step 7: 6-(Hydroxymethyl)-7,8-dihydropterin <=> Dihydropteroate. 6-(Hydroxymethyl)-7,8-dihydropterin + 4-Aminobenzoate <=> Dihydropteroate + H2O (R03066, EC 2.5.1.15). Catalysed by dihydropteroate synthase: folP (PAJ_3599).
10. From the product of step 8: 6-Hydroxymethyl-7,8-dihydropterin diphosphate <=> Dihydropteroate. 6-Hydroxymethyl-7,8-dihydropterin diphosphate + 4-Aminobenzoate <=> Diphosphate + Dihydropteroate (R03067, EC 2.5.1.15). Catalysed by dihydropteroate synthase: folP.
11. Dihydropteroate <=> Dihydrofolate. ATP + Dihydropteroate + L-Glutamate <=> ADP + Orthophosphate + Dihydrofolate (R02237, EC 6.3.2.12, 6.3.2.17). Catalysed by dihydrofolate synthase / folylpolyglutamate synthase: folC (PAJ_1956).
12. Dihydrofolate <=> Tetrahydrofolate. Tetrahydrofolate + NAD+ <=> Dihydrofolate + NADH + H+ (R00936, EC 1.5.1.3). Catalysed by dihydrofolate reductase: folA (PAJ_0026). Alternatively: Tetrahydrofolate + NADP+ <=> Dihydrofolate + NADPH + H+ (R00939, EC 1.5.1.3). Catalysed by dihydrofolate reductase: folA.

## Reaction sequence 4
1. Acetyl-CoA + Oxaloacetate <=> Citrate. Citrate + CoA <=> Acetyl-CoA + H2O + Oxaloacetate (R00351, EC 2.3.3.1). Catalysed by citrate synthase: gltA (PAJ_0490).
2. Citrate <=> Isocitrate. Citrate <=> cis-Aconitate + H2O (R01325, EC 4.2.1.3). Catalysed by aconitate hydratase 2 / 2-methylisocitrate dehydratase: acnB (PAJ_0096); aconitate hydratase A / 2-methylisocitrate dehydratase: acnA (PAJ_1377). Then: Isocitrate <=> cis-Aconitate + H2O (R01900, EC 4.2.1.3). Catalysed by aconitate hydratase 2 / 2-methylisocitrate dehydratase: acnB; aconitate hydratase A / 2-methylisocitrate dehydratase: acnA. Alternatively: Citrate <=> Isocitrate (R01324, EC 4.2.1.3). Catalysed by aconitate hydratase 2 / 2-methylisocitrate dehydratase: acnB; aconitate hydratase A / 2-methylisocitrate dehydratase: acnA.
3. Isocitrate <=> 2-Oxoglutarate. Isocitrate + NADP+ <=> Oxalosuccinate + NADPH + H+ (R01899, EC 1.1.1.42). Catalysed by isocitrate dehydrogenase: icd (PAJ_0863). Then: Oxalosuccinate <=> 2-Oxoglutarate + CO2 (R00268, EC 1.1.1.42). Catalysed by isocitrate dehydrogenase: icd. Alternatively: Isocitrate + NADP+ <=> 2-Oxoglutarate + CO2 + NADPH + H+ (R00267, EC 1.1.1.42). Catalysed by isocitrate dehydrogenase: icd.
4. 2-Oxoglutarate + Enzyme N6-(lipoyl)lysine => [Dihydrolipoyllysine-residue succinyltransferase] S-succinyldihydrolipoyllysine. 2-Oxoglutarate + Thiamin diphosphate <=> 3-Carboxy-1-hydroxypropyl-ThPP + CO2 (R00621, EC 1.2.4.2). Catalysed by 2-oxoglutarate dehydrogenase E1 component: sucA (PAJ_0496). Then: 3-Carboxy-1-hydroxypropyl-ThPP + Enzyme N6-(lipoyl)lysine <=> [Dihydrolipoyllysine-residue succinyltransferase] S-succinyldihydrolipoyllysine + Thiamin diphosphate (R03316, EC 1.2.4.2). Catalysed by 2-oxoglutarate dehydrogenase E1 component: sucA. Alternatively: 2-Oxoglutarate + Enzyme N6-(lipoyl)lysine <=> [Dihydrolipoyllysine-residue succinyltransferase] S-succinyldihydrolipoyllysine + CO2 (R01700, EC 1.2.4.2). Catalysed by 2-oxoglutarate dehydrogenase E1 component: sucA.
5. [Dihydrolipoyllysine-residue succinyltransferase] S-succinyldihydrolipoyllysine => Succinyl-CoA + Enzyme N6-(dihydrolipoyl)lysine. Succinyl-CoA + Enzyme N6-(dihydrolipoyl)lysine <=> CoA + [Dihydrolipoyllysine-residue succinyltransferase] S-succinyldihydrolipoyllysine (R02570, EC 2.3.1.61). Catalysed by 2-oxoglutarate dehydrogenase E2 component (dihydrolipoamide succinyltransferase): sucB (PAJ_0497).
6. Enzyme N6-(dihydrolipoyl)lysine <=> Enzyme N6-(lipoyl)lysine. Enzyme N6-(dihydrolipoyl)lysine + NAD+ <=> Enzyme N6-(lipoyl)lysine + NADH + H+ (R07618, EC 1.8.1.4). Catalysed by dihydrolipoyl dehydrogenase: lpdA (PAJ_0093).
7. Succinyl-CoA <=> Succinate. ATP + Succinate + CoA <=> ADP + Orthophosphate + Succinyl-CoA (R00405, EC 6.2.1.5). Catalysed by succinyl-CoA synthetase alpha subunit: sucD (PAJ_0500); succinyl-CoA synthetase beta subunit: sucC (PAJ_0498).
8. Succinate <=> Fumarate. Quinone + Succinate <=> Hydroquinone + Fumarate (R02164, EC 1.3.5.1). Catalysed by succinate dehydrogenase flavoprotein subunit: sdhA (PAJ_0493); succinate dehydrogenase iron-sulfur subunit: sdhB (PAJ_0495); succinate dehydrogenase cytochrome b subunit: sdhC (PAJ_0491); succinate dehydrogenase membrane anchor subunit: sdhD (PAJ_0492); succinate dehydrogenase flavoprotein subunit: yqiG (PAJ_p0173).
9. Fumarate <=> (S)-Malate. (S)-Malate <=> Fumarate + H2O (R01082, EC 4.2.1.2). Catalysed by fumarate hydratase, class I: fumA (PAJ_p0171); fumarate hydratase, class II: fumC (PAJ_1169).
10. (S)-Malate <=> Oxaloacetate. (S)-Malate + NAD+ <=> Oxaloacetate + NADH + H+ (R00342, EC 1.1.1.37). Catalysed by malate dehydrogenase: mdh (PAJ_2775). Alternatively: (S)-Malate + Quinone <=> Oxaloacetate + Hydroquinone (R00361, EC 1.1.5.4). Catalysed by malate dehydrogenase (quinone): mqo (PAJ_3025), mqo (PAJ_p0178).

## Reaction sequence 5
1. 5-Phospho-alpha-D-ribose 1-diphosphate + L-Glutamine <=> 5-Phosphoribosylamine. 5-Phosphoribosylamine + Diphosphate + L-Glutamate <=> L-Glutamine + 5-Phospho-alpha-D-ribose 1-diphosphate + H2O (R01072, EC 2.4.2.14). Catalysed by amidophosphoribosyltransferase: purF (PAJ_1953).
2. 5-Phosphoribosylamine <=> 5'-Phosphoribosylglycinamide. ATP + 5-Phosphoribosylamine + Glycine <=> ADP + Orthophosphate + 5'-Phosphoribosylglycinamide (R04144, EC 6.3.4.13). Catalysed by phosphoribosylamine---glycine ligase: purD (PAJ_3388).
3. 5'-Phosphoribosylglycinamide <=> 5'-Phosphoribosyl-N-formylglycinamide. 10-Formyltetrahydrofolate + 5'-Phosphoribosylglycinamide <=> Tetrahydrofolate + 5'-Phosphoribosyl-N-formylglycinamide (R04325, EC 2.1.2.2). Catalysed by phosphoribosylglycinamide formyltransferase 1: purN (PAJ_2115). Alternatively: Formate + ATP + 5'-Phosphoribosylglycinamide <=> ADP + Orthophosphate + 5'-Phosphoribosyl-N-formylglycinamide (R06974, EC 6.3.1.21). Catalysed by phosphoribosylglycinamide formyltransferase 2: purT (PAJ_1503).
4. 5'-Phosphoribosyl-N-formylglycinamide <=> 2-(Formamido)-N1-(5'-phosphoribosyl)acetamidine. ATP + 5'-Phosphoribosyl-N-formylglycinamide + L-Glutamine + H2O <=> ADP + Orthophosphate + 2-(Formamido)-N1-(5'-phosphoribosyl)acetamidine + L-Glutamate (R04463, EC 6.3.5.3). Catalysed by phosphoribosylformylglycinamidine synthase: purL (PAJ_2172).
5. 2-(Formamido)-N1-(5'-phosphoribosyl)acetamidine <=> Aminoimidazole ribotide. ATP + 2-(Formamido)-N1-(5'-phosphoribosyl)acetamidine <=> ADP + Orthophosphate + Aminoimidazole ribotide (R04208, EC 6.3.3.1). Catalysed by phosphoribosylformylglycinamidine cyclo-ligase: purM (PAJ_2114).
6. Aminoimidazole ribotide <=> 5-Carboxyamino-1-(5-phospho-D-ribosyl)imidazole. ATP + Aminoimidazole ribotide + HCO3- <=> ADP + Orthophosphate + 5-Carboxyamino-1-(5-phospho-D-ribosyl)imidazole (R07404, EC 6.3.4.18). Catalysed by 5-(carboxyamino)imidazole ribonucleotide synthase: purK (PAJ_0375).
7. 5-Carboxyamino-1-(5-phospho-D-ribosyl)imidazole <=> 1-(5-Phospho-D-ribosyl)-5-amino-4-imidazolecarboxylate (R07405, EC 5.4.99.18). Catalysed by 5-(carboxyamino)imidazole ribonucleotide mutase: purE (PAJ_0376).
8. 1-(5-Phospho-D-ribosyl)-5-amino-4-imidazolecarboxylate <=> 1-(5'-Phosphoribosyl)-5-amino-4-(N-succinocarboxamide)-imidazole. ATP + 1-(5-Phospho-D-ribosyl)-5-amino-4-imidazolecarboxylate + L-Aspartate <=> ADP + Orthophosphate + 1-(5'-Phosphoribosyl)-5-amino-4-(N-succinocarboxamide)-imidazole (R04591, EC 6.3.2.6). Catalysed by phosphoribosylaminoimidazole-succinocarboxamide synthase: purC (PAJ_2092).
9. 1-(5'-Phosphoribosyl)-5-amino-4-(N-succinocarboxamide)-imidazole <=> 1-(5'-Phosphoribosyl)-5-amino-4-imidazolecarboxamide. 1-(5'-Phosphoribosyl)-5-amino-4-(N-succinocarboxamide)-imidazole <=> Fumarate + 1-(5'-Phosphoribosyl)-5-amino-4-imidazolecarboxamide (R04559, EC 4.3.2.2). Catalysed by adenylosuccinate lyase: purB (PAJ_0858).
10. 1-(5'-Phosphoribosyl)-5-amino-4-imidazolecarboxamide <=> 1-(5'-Phosphoribosyl)-5-formamido-4-imidazolecarboxamide. 10-Formyltetrahydrofolate + 1-(5'-Phosphoribosyl)-5-amino-4-imidazolecarboxamide <=> Tetrahydrofolate + 1-(5'-Phosphoribosyl)-5-formamido-4-imidazolecarboxamide (R04560, EC 2.1.2.3). Catalysed by phosphoribosylaminoimidazolecarboxamide formyltransferase / IMP cyclohydrolase: purH (PAJ_3389).
11. 1-(5'-Phosphoribosyl)-5-formamido-4-imidazolecarboxamide <=> IMP. IMP + H2O <=> 1-(5'-Phosphoribosyl)-5-formamido-4-imidazolecarboxamide (R01127, EC 3.5.4.10). Catalysed by phosphoribosylaminoimidazolecarboxamide formyltransferase / IMP cyclohydrolase: purH.

## Reaction sequence 6
1. beta-D-Glucose 6-phosphate <=> D-Glucono-1,5-lactone 6-phosphate. beta-D-Glucose 6-phosphate + NADP+ <=> D-Glucono-1,5-lactone 6-phosphate + NADPH + H+ (R02736, EC 1.1.1.363, 1.1.1.49). Catalysed by glucose-6-phosphate 1-dehydrogenase: zwf (PAJ_1505), pzwf (PAJ_p0269). Alternatively: beta-D-Glucose 6-phosphate + NAD+ <=> D-Glucono-1,5-lactone 6-phosphate + NADH + H+ (R10907, EC 1.1.1.363). Catalysed by glucose-6-phosphate 1-dehydrogenase: zwf, pzwf.
2. D-Glucono-1,5-lactone 6-phosphate <=> 6-Phospho-D-gluconate. D-Glucono-1,5-lactone 6-phosphate + H2O <=> 6-Phospho-D-gluconate (R02035, EC 3.1.1.31). Catalysed by 6-phosphogluconolactonase: pgl (PAJ_0532), ykgB (PAJ_p0219).
3. 6-Phospho-D-gluconate <=> D-Ribulose 5-phosphate. 6-Phospho-D-gluconate + NADP+ <=> D-Ribulose 5-phosphate + CO2 + NADPH + H+ (R01528, EC 1.1.1.44). Catalysed by 6-phosphogluconate dehydrogenase: gnd (PAJ_1778), pgnd (PAJ_p0268). Alternatively: 6-Phospho-D-gluconate + NAD+ <=> D-Ribulose 5-phosphate + CO2 + NADH + H+ (R10221, EC 1.1.1.343). Catalysed by 6-phosphogluconate dehydrogenase: gnd, pgnd.
4. D-Ribulose 5-phosphate <=> D-Xylulose 5-phosphate (R01529, EC 5.1.3.1). Catalysed by ribulose-phosphate 3-epimerase: rpe (PAJ_2889).
5. From the product of step 3: D-Ribulose 5-phosphate <=> D-Ribose 5-phosphate. D-Ribose 5-phosphate <=> D-Ribulose 5-phosphate (R01056, EC 5.3.1.6). Catalysed by ribose 5-phosphate isomerase A: rpiA (PAJ_2425).
6. D-Ribose 5-phosphate + D-Xylulose 5-phosphate <=> Sedoheptulose 7-phosphate + D-Glyceraldehyde 3-phosphate. Sedoheptulose 7-phosphate + D-Glyceraldehyde 3-phosphate <=> D-Ribose 5-phosphate + D-Xylulose 5-phosphate (R01641, EC 2.2.1.1). Catalysed by transketolase: tktB (PAJ_0888), dxs (PAJ_0889), PAJ_1585, PAJ_1586, tktB (PAJ_2066), tktA (PAJ_2433).

This pathway is Metabolic pathways - Pantoea ananatis AJ13355.
KEGG pathway paj01100
Class: Pathway map
